AGORA2 Enterococcus faecium UAA430: Inositol phosphate metabolism
Organism: Enterococcus faecium UAA430
3 reactions and 1 gene.

1. Myo-Inositol 1-Phosphatase (MI1PP), EC 3.1.3.25
   H2O + 1D-myo-inositol 1-phosphate(2-) -> myo-inositol + phosphate  (cytosol)
   Genes: UIW_RS10780

2. Myo-Inositol 3-Phosphatase (MI3PP), EC 3.1.3.25
   H2O + 1D-myo-inositol 3-phosphate(2-) -> myo-inositol + phosphate  (cytosol)
   Genes: UIW_RS10780

3. Myo-Inositol 4-Phosphatase (MI4PP), EC 3.1.3.25
   H2O + 1D-myo-inositol 4-phosphate(2-) -> myo-inositol + phosphate  (cytosol)
   Genes: UIW_RS10780